EMBL GEMs Megamonas funiformis YIT 11815: Glycine and Serine Metabolism
Organism: Megamonas funiformis YIT 11815
7 reactions and 13 genes.
The model file names no subsystems; reactions are grouped by the subsystem or pathway that their identifiers have in BiGG, VMH, KEGG or MetaCyc, so a group may be only a fragment of its pathway.

reaction | equation | compartment | EC | gene rule | PMID
GLYCK2: Glycerate kinase | ATP + (R)-Glycerate => D-Glycerate 2-phosphate + ADP + H+ | cytosol | 2.7.1.31 | WP_008540048.1 | -
PGCD: Phosphoglycerate dehydrogenase | 3-Phospho-D-glycerate + NAD+ => 3-Phosphohydroxypyruvate + H+ + NADH | cytosol | 1.1.1.95 | WP_008537918.1 or WP_008538761.1 or WP_008540147.1 or WP_039881341.1 | -
PSERT: Phosphoserine transaminase | 3-Phosphohydroxypyruvate + L-Glutamate => 2-Oxoglutarate + O-Phospho-L-serine | cytosol | 2.6.1.52 | WP_008538410.1 or WP_008540236.1 | -
PSP_L: Phosphoserine phosphatase (L-serine) | H2O + O-Phospho-L-serine => Phosphate + L-Serine | cytosol | 3.1.3.3 | WP_008538176.1 | -
GHMT2r: Glycine hydroxymethyltransferase, reversible | L-Serine + 5,6,7,8-Tetrahydrofolate <=> Glycine + H2O + 5,10-Methylenetetrahydrofolate | cytosol | 2.1.2.1 | WP_008540010.1 | -
GLYAT: Glycine C-acetyltransferase | Acetyl-CoA + Glycine <=> L-2-Amino-3-oxobutanoate + CoA | cytosol | 2.3.1.37 | WP_008537320.1 | -
SERD_L: L-serine deaminase | L-Serine => Ammonium + Pyruvate | cytosol | 4.3.1.19 | WP_008540139.1 or (WP_008539714.1 and WP_008539715.1) | -